GCF_022693525.1 (pascalaldo/bigg_models_data): Pyrimidine metabolism
Organism: an organism or community that the file does not name
19 reactions and 7 genes.
The model file names no subsystems; reactions are grouped by the subsystem or pathway that their identifiers have in BiGG, VMH, KEGG or MetaCyc, so a group may be only a fragment of its pathway.

1. DATP:uridine 5'-phosphotransferase (DATUP), EC 2.7.1.48
   DATP + Uridine → DADP + H+ + UMP  (cytosol)
   Genes: CLOINNGCF_022693525_04325

2. DCMP deaminase (DCMPDA), EC 3.5.4.12
   DCMP + H2O + H+ → DUMP + Ammonium  (cytosol)
   Genes: CLOINNGCF_022693525_07040 or CLOINNGCF_022693525_13095

3. DGTP:uridine 5'-phosphotransferase (DGTUP), EC 2.7.1.48
   DGTP + Uridine → DGDP + H+ + UMP  (cytosol)
   Genes: CLOINNGCF_022693525_04325

4. DTTP:uridine 5'-phosphotransferase (DTTUP), EC 2.7.1.48
   DTTP + Uridine → DTDP + H+ + UMP  (cytosol)
   Genes: CLOINNGCF_022693525_04325

5. Pyrimidine-nucleoside phosphorylase (cytosine) (PYNP1), EC 2.4.2.2
   Cytosine + Alpha-D-Ribose 1-phosphate ⇌ Cytidine + Phosphate  (cytosol)
   Genes: CLOINNGCF_022693525_14095

6. DATP:cytidine 5'-phosphotransferase (DATCY), EC 2.7.1.48
   Cytidine + DATP → CMP + DADP + H+  (cytosol)
   Genes: CLOINNGCF_022693525_04325

7. DCTP:cytidine 5'-phosphotransferase (DCTCP), EC 2.7.1.48
   Cytidine + DCTP → CMP + DCDP + H+  (cytosol)
   Genes: CLOINNGCF_022693525_04325

8. DGTP:cytidine 5'-phosphotransferase (DGTCY), EC 2.7.1.48
   Cytidine + DGTP → CMP + DGDP + H+  (cytosol)
   Genes: CLOINNGCF_022693525_04325

9. DTTP:cytidine 5'-phosphotransferase (DTTGY), EC 2.7.1.48
   Cytidine + DTTP → CMP + DTDP + H+  (cytosol)
   Genes: CLOINNGCF_022693525_04325

10. DUTP:cytidine 5'-phosphotransferase (DUTCP), EC 2.7.1.48
   Cytidine + DUTP ⇌ CMP + DUDP + H+  (cytosol)
   Genes: CLOINNGCF_022693525_04325

11. ITP:cytidine 5'-phosphotransferase (ITCY), EC 2.7.1.48
   Cytidine + ITP → CMP + H+ + IDP  (cytosol)
   Genes: CLOINNGCF_022693525_03965 or CLOINNGCF_022693525_04325

12. Pyruvate kinase(5) (PYK5), EC 2.7.1.40
   H+ + IDP + Phosphoenolpyruvate → ITP + Pyruvate  (cytosol)
   Genes: CLOINNGCF_022693525_18925

13. Uridine kinase (ITP:Uridine) (URIK3), EC 2.7.1.48
   ITP + Uridine → H+ + IDP + UMP  (cytosol)
   Genes: CLOINNGCF_022693525_03965 or CLOINNGCF_022693525_04325

14. UTP:cytidine 5'-phosphotransferase (UTCY), EC 2.7.1.48
   Cytidine + UTP → CMP + H+ + UDP  (cytosol)
   Genes: CLOINNGCF_022693525_04325

15. RNTR3_2
   CTP + Reduced FMN → DCTP + FMN C17H19N4O9P + H2O  (cytosol)
   Genes: CLOINNGCF_022693525_17435

16. DCTP:uridine 5'-phosphotransferase (DCTUP), EC 2.7.1.48
   DCTP + Uridine → DCDP + H+ + UMP  (cytosol)
   Genes: CLOINNGCF_022693525_04325

17. RNTR4_2
   Reduced FMN + UTP → DUTP + FMN C17H19N4O9P + H2O  (cytosol)
   Genes: CLOINNGCF_022693525_17435

18. DUTP:uridine 5'-phosphotransferase (DUTUP), EC 2.7.1.48
   DUTP + Uridine → DUDP + H+ + UMP  (cytosol)
   Genes: CLOINNGCF_022693525_04325

19. UTP:uridine 5'-phosphotransferase (UTUP), EC 2.7.1.48
   Uridine + UTP → H+ + UDP + UMP  (cytosol)
   Genes: CLOINNGCF_022693525_04325